One subsystem of AGORA2 Oligella urethralis DNF00040, a genome-scale metabolic model of Oligella urethralis DNF00040, version 2.01: 11 reactions and 10 genes.
Reactions are grouped by the subsystem they have in other AGORA2 strains.

- N6-(1,2-Dicarboxyethyl)-AMP <=> AMP + Fumarate in the cytoplasm. adenylsuccinate lyase (EC 4.3.2.2), encoded by HMPREF2130_RS04210.
- (S)-2-[5-Amino-1-(5-phospho-D-ribosyl)imidazole-4-carboxamido]succinate <=> 5-Amino-1-(5-Phospho-D-ribosyl)imidazole-4-carboxamide + Fumarate in the cytoplasm. adenylosuccinate lyase (EC 4.3.2.2), encoded by HMPREF2130_RS04210.
- 10-Formyltetrahydrofolate + 5-Amino-1-(5-Phospho-D-ribosyl)imidazole-4-carboxamide <=> 5-Formamido-1-(5-phospho-D-ribosyl)imidazole-4-carboxamide + 5,6,7,8-Tetrahydrofolate in the cytoplasm. Phosphoribosylaminoimidazolecarboxamide Formyltransferase (EC 2.1.2.3), encoded by HMPREF2130_RS03335 and HMPREF2130_RS03335.
- Water + IMP <=> 5-Formamido-1-(5-phospho-D-ribosyl)imidazole-4-carboxamide in the cytoplasm. IMP Cyclohydrolase (EC 2.1.2.3, 3.5.4.10), encoded by HMPREF2130_RS03335 and HMPREF2130_RS03335.
- L-glutamine + Water + 5-Phospho-alpha-D-ribose 1-diphosphate => L-glutamate + Diphosphate + 5-Phospho-beta-D-ribosylamine in the cytoplasm. Glutamine Phosphoribosyldiphosphate Amidotransferase (EC 2.4.2.14), encoded by HMPREF2130_RS00610.
- ATP + Glycine + 5-Phospho-beta-D-ribosylamine => ADP + N1-(5-Phospho-D-ribosyl)glycinamide + proton + hydrogenphosphate in the cytoplasm. phosphoribosylglycinamide synthetase (EC 6.3.4.13), encoded by HMPREF2130_RS04265.
- 10-Formyltetrahydrofolate + N1-(5-Phospho-D-ribosyl)glycinamide => N2-Formyl-N1-(5-phospho-D-ribosyl)glycinamide + proton + 5,6,7,8-Tetrahydrofolate in the cytoplasm. phosphoribosylglycinamide formyltransferase, irreversible (EC 2.1.2.2), encoded by HMPREF2130_RS04545.
- ATP + N2-Formyl-N1-(5-phospho-D-ribosyl)glycinamide + L-glutamine + Water => ADP + 2-(Formamido)-N1-(5-phospho-D-ribosyl)acetamidine + L-glutamate + proton + hydrogenphosphate in the cytoplasm. Phosphoribosylformylglycinamidine Synthase (EC 6.3.5.3), encoded by HMPREF2130_RS08930 and HMPREF2130_RS08930 and unknown gene.
- ATP + 2-(Formamido)-N1-(5-phospho-D-ribosyl)acetamidine => ADP + 5-amino-1-(5-phospho-D-ribosyl)imidazole + 2 proton + hydrogenphosphate in the cytoplasm. phosphoribosylaminoimidazole synthase (EC 6.3.3.1), encoded by HMPREF2130_RS10190.
- 5-amino-1-(5-phospho-D-ribosyl)imidazole + ATP + Bicarbonate => 5-amino-1-(5-phospho-D-ribosyl)imidazole-4-carboxylate + ADP + proton + hydrogenphosphate in the cytoplasm. Phosphoribosylaminoimidazole carboxylase (EC 4.1.1.21), encoded by HMPREF2130_RS04180 and HMPREF2130_RS04185.
- 5-amino-1-(5-phospho-D-ribosyl)imidazole-4-carboxylate + L-aspartate + ATP => (S)-2-[5-Amino-1-(5-phospho-D-ribosyl)imidazole-4-carboxamido]succinate + ADP + proton + hydrogenphosphate in the cytoplasm. phosphoribosylaminoimidazolesuccinocarboxamide synthase (EC 6.3.2.6), encoded by HMPREF2130_RS04190.

Subsystem: Purine synthesis